AGORA2 Campylobacter jejuni subsp jejuni S3: Unassigned
Organism: Campylobacter jejuni subsp jejuni S3
5 reactions and 4 genes.

1. Propanoate:CoA ligase (AMP-forming) irreversible
   ATP + proton + Propionate -> Propinol adenylate + Diphosphate  (cytosol)
   Genes: CJS3_RS07935 or WP_002867878.1

2. Propinol Adenylate:Coa Ligase (AMP-Forming) Ec:6.2.1.17 Ec:6.2.1.1
   Propinol adenylate + Coenzyme A <-> AMP + proton + Propanoyl-CoA  (cytosol)
   Genes: CJS3_RS07935 or WP_002867878.1
   MetaNetX MNXR5630

3. ATP:(R)-Glycerate 3-Phosphotransferase Ec:2.7.1.31
   ATP + D-glycerate -> 3-Phospho-D-glycerate + ADP + proton  (cytosol)
   Genes: CJS3_RS03400
   MetaNetX MNXR2756

4. Isocitrate:NADP+ Oxidoreductase (Decarboxylating) Ec:1.1.1.42
   Isocitrate + Nicotinamide adenine dinucleotide phosphate <-> oxalatosuccinate(3-) + proton + Nicotinamide adenine dinucleotide phosphate - reduced  (cytosol)
   Genes: CJS3_RS02615
   KEGG R01899; MetaNetX MNXR105340

5. Oxalosuccinate:NADP+ Oxidoreductase (Decarboxylating) Ec:1.1.1.42
   oxalatosuccinate(3-) + proton -> 2-Oxoglutarate + Carbon dioxide  (cytosol)
   Genes: CJS3_RS02615
   KEGG R00268; MetaNetX MNXR105305

Genes: CJS3_RS02615, CJS3_RS07935, WP_002867878.1, CJS3_RS03400